One subsystem of . (ModelSEED/MicrobiomeNotebooks), a genome-scale metabolic model of Phocaeicola coprocola DSM 17136: 7 reactions and 6 genes.
The model file names no subsystems; reactions are grouped by the subsystem or pathway that their identifiers have in BiGG, VMH, KEGG or MetaCyc, so a group may be only a fragment of its pathway.

1. Biotin:CoA ligase (AMP-forming), EC 6.2.1.11, 6.3.4.10, 6.3.4.11
   ATP + BIOT → PPi + Biotinyl-5-AMP  (cytosol)
   Genes: LBKKEJ_18685

2. Biotinyl-5'-AMP:apo-[carboxylase] ligase (AMP-forming), EC 6.3.4.10, 6.3.4.11, 6.3.4.15
   Biotinyl-5-AMP + Apo-[carboxylase] ⇌ AMP + H+ + Holo-[carboxylase]  (cytosol)
   Genes: LBKKEJ_18685

3. 6-Carboxyhexanoyl-CoA:L-alanine C-carboxyhexanoyltransferase (decarboxylating), EC 2.3.1.47
   L-Alanine + H+ + Pimeloyl-CoA → CoA + CO2 + 8-Amino-7-oxononanoate  (cytosol)
   Genes: LBKKEJ_02955 or LBKKEJ_13355

4. S-Adenosyl-L-methionine:8-amino-7-oxononanoate aminotransferase, EC 2.6.1.62
   S-Adenosyl-L-methionine + 8-Amino-7-oxononanoate ⇌ 7-8-Diaminononanoate + S-Adenosyl-4-methylthio-2-oxobutanoate  (cytosol)
   Genes: LBKKEJ_02960

5. 7,8-Diaminononanoate:carbon-dioxide cyclo-ligase, EC 6.3.3.3
   ATP + CO2 + 7-8-Diaminononanoate → ADP + Phosphate + 3 H+ + Dethiobiotin  (cytosol)
   Genes: LBKKEJ_02940

6. pimelyl-[acyl-carrier protein] methyl ester hydrolase, EC 3.1.1.85
   H2O + O-[S-(6-methoxycarbonylhexanoyl)pantetheine-4'-phosphoryl]-L-serine(1-) residue ⇌ Methanol + 7-Hydroxy-7-oxoheptanoyl-[acyl-carrier protein]  (cytosol)
   Genes: LBKKEJ_02950

7. RXN-11484, EC 2.3.1.47
   L-Alanine + H+ + 7-Hydroxy-7-oxoheptanoyl-[acyl-carrier protein] → CO2 + 8-Amino-7-oxononanoate + ACP  (cytosol)
   Genes: LBKKEJ_02955 or LBKKEJ_13355

Genes: LBKKEJ_18685, LBKKEJ_02960, LBKKEJ_02940, LBKKEJ_02955, LBKKEJ_13355, LBKKEJ_02950

Subsystem: Biotin metabolism